One subsystem of 1120943.3 (emmamglass/ProbioticsAndWomensHealth), a genome-scale metabolic model of Actinomyces gerencseriae DSM 6844: 5 reactions and 8 genes.
The model file names no subsystems; reactions are grouped by the subsystem or pathway that their identifiers have in BiGG, VMH, KEGG or MetaCyc, so a group may be only a fragment of its pathway.
Identifiers like actz:CWT12_11340 are KEGG genes, often of other species, which seem to stand in for this genome's matching genes.

1. 6-Methylthiopurine 5'-Monophosphate Ribonucleotide:Diphosphate Phospho-D-Ribosyltransferase, EC 2.4.2.8
   6-Methylmercaptopurine + PRPP <-> 6-Methylthioinosine-5'-monophosphate + PPi + H+  (cytosol)
   Genes: actz:CWT12_11340

2. 6-Thioinosine 5'-Monophosphate:Diphosphate Phospho-D-Ribosyltransferase, EC 2.4.2.8
   Mercaptopurine + PRPP <-> 6-Thioinosine 5'-monophosphate + PPi + H+  (cytosol)
   Genes: actz:CWT12_11340

3. 6-thioinosine 5'-monophosphate:NAD+ oxidoreductase, EC 1.1.1.205
   6-Thioinosine 5'-monophosphate + H2O + NAD <-> 6-Thioxanthine 5'-monophosphate + NADH + H+  (cytosol)
   Genes: acq:AM609_02275 or actz:CWT12_01020 or acq:AM609_02260

4. 6-Thioxanthine 5'-Monophosphate:L-Glutamine Amido-Ligase (Amp-Forming), EC 6.3.5.2
   6-Thioxanthine 5'-monophosphate + H2O + ATP + L-Glutamine <-> 6-Thioguanosine monophosphate + PPi + AMP + L-Glutamate + 3 H+  (cytosol)
   Genes: actz:CWT12_00690 or avc:NCTC10951_00077 or acq:AM609_12090 or ard:AXF14_05235

5. 6-Thioguanosine Monophosphate:Diphosphate Phospho-D-Ribosyltransferase, EC 2.4.2.8
   Thioguanine + PRPP <-> PPi + H+ + 6-Thioguanosine monophosphate  (cytosol)
   Genes: actz:CWT12_11340

Genes: actz:CWT12_00690, avc:NCTC10951_00077, acq:AM609_12090, ard:AXF14_05235, acq:AM609_02275, actz:CWT12_01020, acq:AM609_02260, actz:CWT12_11340

Subsystem: Drug metabolism - other enzymes